One subsystem of Lactobacillus casei T71499 (Tjmoutinho/Lactobacillus), a genome-scale metabolic model of Lacticaseibacillus casei T71499: 11 reactions and 20 genes.
The model file names no subsystems; reactions are grouped by the subsystem or pathway that their identifiers have in BiGG, VMH, KEGG or MetaCyc, so a group may be only a fragment of its pathway.

1. (R)-Lactate:ferricytochrome-c 2-oxidoreductase, EC 1.1.2.4
   2 Cytochrome c3+ + D-Lactate <=> Pyruvate + 2 H+ + 2 Cytochrome c2+  (cytosol)
   Genes: 1051658_._3_._peg_._2173 or 1051658_._3_._peg_._325

2. Pyruvate:oxygen 2-oxidoreductase (phosphorylating), EC 1.2.3.3
   O2 + Phosphate + Pyruvate + H+ => CO2 + H2O2 + Acetylphosphate  (cytosol)
   Genes: 1051658_._3_._peg_._1869 or 1051658_._3_._peg_._2159

3. (R)-Lactate:NAD+ oxidoreductase, EC 1.1.1.28
   NAD + D-Lactate <=> NADH + Pyruvate + H+  (cytosol)
   Genes: (1051658_._3_._peg_._2173 or 1051658_._3_._peg_._325) or (1051658_._3_._peg_._2173 or 1051658_._3_._peg_._325)

4. (S)-Lactate:ferricytochrome-c 2-oxidoreductase, EC 1.1.2.3
   2 Cytochrome c3+ + L-Lactate <=> Pyruvate + 2 H+ + 2 Cytochrome c2+  (cytosol)
   Genes: 1051658_._3_._peg_._1347 or 1051658_._3_._peg_._2579 or 1051658_._3_._peg_._2636 or 1051658_._3_._peg_._682

5. ATP:pyruvate,phosphate phosphotransferase, EC 2.7.9.1
   ATP + Phosphate + Pyruvate <=> PPi + AMP + Phosphoenolpyruvate + 2 H+  (cytosol)
   Genes: 1051658_._3_._peg_._2346

6. Acetyl-CoA:formate C-acetyltransferase, EC 2.3.1.54
   Acetyl-CoA + Formate <=> CoA + Pyruvate  (cytosol)
   Genes: 1051658_._3_._peg_._1442 or 1051658_._3_._peg_._1444

7. oxaloacetate carboxy-lyase (pyruvate-forming), EC 1.1.1.38, 1.1.1.40, 4.1.1.112
   Oxaloacetate + H+ => CO2 + Pyruvate  (cytosol)
   Genes: 1051658_._3_._peg_._1937 or 1051658_._3_._peg_._1945 or 1051658_._3_._peg_._1944 or 1051658_._3_._peg_._1577

8. (S)-lactaldehyde:NAD+ oxidoreductase, EC 1.2.1.-, 1.2.1.21, 1.2.1.22
   H2O + NAD + L-Lactaldehyde <=> NADH + 2 H+ + L-Lactate  (cytosol)
   Genes: 1051658_._3_._peg_._2458

9. (S)-lactate acetaldehyde-lyase (formate-forming), EC 4.1.2.36
   L-Lactate <=> Formate + Acetaldehyde  (cytosol)
   Genes: 1051658_._3_._peg_._153 or 1051658_._3_._peg_._19

10. (S)-malate:NAD+ oxidoreductase (decarboxylating), EC 1.1.1.38, 1.1.1.39
   NAD + L-Malate => NADH + CO2 + Pyruvate  (cytosol)
   Genes: 1051658_._3_._peg_._800

11. (S)-Malate:NADP+ oxidoreductase(oxaloacetate-decarboxylating), EC 1.1.1.40
   NADP + L-Malate => NADPH + CO2 + Pyruvate  (cytosol)
   Genes: 1051658_._3_._peg_._2923

Subsystem: Pyruvate metabolism